De Novo Triacylglycerol Biosynthesis TG(a-25:0/i-12:0/15:0) (PW165012)

Organism: Bos taurus
Category: Metabolic
Propagated by homology from PW040166

Summary:
A triglyceride (TG, triacylglycerol, TAG, or triacylglyceride) is an ester derived from glycerol and three fatty acids. Triglycerides are the main constituents of body fat in humans and other animals, as well as vegetable fat. They are also present in the blood to enable the bidirectional transference of adipose fat and blood glucose from the liver, and are a major component of human skin oils. (Wikipedia) De novo biosynthesis of triglycerides is also known as the phosphatidic acid pathway, and it is mainly associated with the liver and adipose tissue. All membrane-localized enzymes are coloured dark green in the image. First, dihydroxyacetone phosphate (or glycerone phosphate) from glycolysis is used by the cytosolic enzyme glycerol-3-phosphate dehydrogenase [NAD(+)] to synthesize sn-glycerol 3-phosphate. Second, the mitochondrial outer membrane enzyme glycerol-3-phosphate acyltransferase esterifies an acyl-group to the sn-1 position of sn-glycerol 3-phosphate to form 1-acyl-sn-glycerol 3-phosphate (lysophosphatidic acid or LPA). The next three steps are localized to the endoplasmic reticulum membrane. The enzyme 1-acyl-sn-glycerol-3-phosphate acyltransferase converts LPA into phosphatidic acid (1,2-diacyl-sn-glycerol 3-phosphate) by esterifying an acyl-group to the sn-2 position of the glycerol backbone. Next, magnesium-dependent phosphatidate phosphatase catalyzes the conversion of phosphatidic acid into diacylglycerol. Last, the enzyme diacylglycerol O-acyltransferase synthesizes triacylglycerol from diacylglycerol and a fatty acyl-CoA.

Reactions among these elements:
1. Dihydroxyacetone phosphate + NADH => Glycerol 3-phosphate + NAD; enzyme: Glycerol-3-phosphate dehydrogenase [NAD(+)], cytoplasmic (GPD1)
2. Anteisopentacosanoyl-CoA + Glycerol 3-phosphate => Coenzyme A + LysoPA(a-25:0/0:0); enzyme: Glycerol-3-phosphate acyltransferase (GNPAT)
3. LysoPA(a-25:0/0:0) + Isododecanoyl-CoA => Coenzyme A + PA(a-25:0/i-12:0); enzyme: 1-Acyl-sn-glycerol-3-phosphate acyltransferase (AGPAT1)
4. PA(a-25:0/i-12:0) + Water => DG(a-25:0/i-12:0/0:0) + Phosphate; enzyme: Phosphatidate phosphatase
5. DG(a-25:0/i-12:0/0:0) + Pentadecanoyl-CoA => TG(a-25:0/i-12:0/15:0) + Coenzyme A; enzyme: Diacylglycerol O-acyltransferase

Proteins:
Glycerol-3-phosphate dehydrogenase [NAD(+)], cytoplasmic (GPD1, Q5EA88)

Metabolites:
Anteisopentacosanoyl-CoA; Coenzyme A; DG(a-25:0/i-12:0/0:0); Dihydroxyacetone phosphate; Glycerol 3-phosphate; Hydrogen Ion; Isododecanoyl-CoA; LysoPA(a-25:0/0:0); NAD; NADH; PA(a-25:0/i-12:0); Pentadecanoyl-CoA; Phosphate; TG(a-25:0/i-12:0/15:0); Water